One subsystem of AGORA2 Helicobacter pylori CPY6271, a genome-scale metabolic model of Helicobacter pylori CPY6271, version 2.01: 9 reactions and 11 genes.
Reactions are grouped by the subsystem they have in other AGORA2 strains.

1. Mannose-1-Phosphate Guanylyltransferase (GDP), EC 2.7.7.22
   GDP + H+ + D-Mannose 1-phosphate → GDP-alpha-D-mannose(2-) + phosphate  (cytoplasm)
   Genes: AYS67_RS05630 or AYS67_RS05630
   Rhea 12908; KEGG R00883; MetaNetX MNXR101376

2. GDP-D-Mannose Dehydratase, EC 4.2.1.47
   GDP-alpha-D-mannose(2-) → GDP-4-dehydro-6-deoxy-alpha-D-mannose(2-) + H2O  (cytoplasm)
   Genes: WP_000659874.1 or AYS67_RS05625
   Rhea 23823; KEGG R00888; MetaNetX MNXR100377

3. GDP-L-Fucose Synthase, EC 1.1.1.271
   GDP-4-dehydro-6-deoxy-alpha-D-mannose(2-) + H+ + NADPH → GDP-L-fucose(2-) + NADP+  (cytoplasm)
   Genes: AYS67_RS05620
   Rhea 18888; KEGG R05692; MetaNetX MNXR100108

4. Phosphomannomutase, EC 5.4.2.8
   D-Mannose 1-phosphate ⇌ D-Mannose 6-phosphate  (cytoplasm)
   Genes: AYS67_RS05285
   Rhea 11143; KEGG R01818; MetaNetX MNXR101729

5. Mannose-6-Phosphate Isomerase, EC 5.3.1.8
   D-Mannose 6-phosphate ⇌ D-Fructose 6-phosphate  (cytoplasm)
   Genes: AYS67_RS05630
   KEGG R01819; MetaNetX MNXR101382

6. salicylaldehyde:NAD+ oxidoreductase
   H2O + NAD+ + Salicylaldehyde ⇌ 2 H+ + NADH + Salicylic acid, o-Hydroxybenzoic acid  (cytoplasm)
   Genes: WP_000860924.1 or AYS67_RS04830

7. xylose isomerase, EC 5.3.1.5
   D-glucose ⇌ D-Fructose  (cytoplasm)
   Genes: WP_000957589.1 or AYS67_RS07475
   MetaNetX MNXR93649

8. Ketohexokinase, EC 2.7.1.3
   ATP + D-Fructose → ADP + D-Fructose 1-phosphate + H+  (cytoplasm)
   Genes: WP_000015910.1
   Rhea 18148; KEGG R00866; MetaNetX MNXR100936

9. D-Fructose 1-Phosphate D-Glyceraldehyde-3-Phosphate-Lyase, EC 4.1.2.13
   D-Fructose 1-phosphate ⇌ Dihydroxyacetone phosphate + D-Glyceraldehyde  (cytoplasm)
   Genes: AYS67_RS03415
   Rhea 30854; KEGG R02568; MetaNetX MNXR99460

Subsystem: Fructose and mannose metabolism